# Metabolic pathways - Halomonas sp. NyZ770 (part 4 of 5)
KEGG pathway hany01100
Organism: Halomonas sp. NyZ770 (Prokaryotes > Bacteria > other Gammaproteobacteria > Halomonas)
Derived from the reference map by orthology, which does not show that the pathway is active here.
Only part of this genome's gene assignments is listed here.

Further reactions:
  3-Hydroxyglutaryl-[acp] methyl ester <=> Enoylglutaryl-[acp] methyl ester. 3-Hydroxyglutaryl-[acp] methyl ester <=> Enoylglutaryl-[acp] methyl ester + H2O (R10117, EC 4.2.1.59). Catalysed by 3-hydroxyacyl-[acyl-carrier-protein] dehydratase: fabZ.
  Glutaryl-[acp] methyl ester <=> 3-Ketopimeloyl-[acp] methyl ester. Glutaryl-[acp] methyl ester + Malonyl-[acyl-carrier protein] <=> 3-Ketopimeloyl-[acp] methyl ester + CO2 + Acyl-carrier protein (R10119, EC 2.3.1.179, 2.3.1.41). Catalysed by 3-oxoacyl-[acyl-carrier-protein] synthase I: fabB; 3-oxoacyl-[acyl-carrier-protein] synthase II: fabF.
  3-Hydroxypimeloyl-[acp] methyl ester <=> Enoylpimeloyl-[acp] methyl ester. 3-Hydroxypimeloyl-[acp] methyl ester <=> Enoylpimeloyl-[acp] methyl ester + H2O (R10121, EC 4.2.1.59). Catalysed by 3-hydroxyacyl-[acyl-carrier-protein] dehydratase: fabZ.
  GTP <=> 2,5-Diamino-6-(5-phospho-D-ribosylamino)pyrimidin-4(3H)-one. GTP + 4 H2O <=> Formate + 2,5-Diamino-6-(5-phospho-D-ribosylamino)pyrimidin-4(3H)-one + 2 Orthophosphate (R00425, EC 3.5.4.25). Catalysed by GTP cyclohydrolase II: ribA (LG409_13320), ribA (LG409_17595).
  5-Amino-6-(1-D-ribitylamino)uracil + L-3,4-Dihydroxybutan-2-one 4-phosphate <=> 6,7-Dimethyl-8-(D-ribityl)lumazine. 5-Amino-6-(1-D-ribitylamino)uracil + L-3,4-Dihydroxybutan-2-one 4-phosphate <=> 6,7-Dimethyl-8-(D-ribityl)lumazine + 2 H2O + Orthophosphate (R04457, EC 2.5.1.78). Catalysed by 6,7-dimethyl-8-ribityllumazine synthase: ribE (LG409_05875).
  D-Xylulose <=> D-Xylulose 5-phosphate. ATP + D-Xylulose <=> ADP + D-Xylulose 5-phosphate (R01639, EC 2.7.1.17). Catalysed by xylulokinase: xylB (LG409_13050).
  L-Homoserine <=> O-Succinyl-L-homoserine. Succinyl-CoA + L-Homoserine <=> CoA + O-Succinyl-L-homoserine (R01777, EC 2.3.1.46). Catalysed by homoserine O-acetyltransferase/O-succinyltransferase: LG409_14660.
  L-Homocysteine <=> L-Methionine. 5-Methyltetrahydrofolate + L-Homocysteine <=> Tetrahydrofolate + L-Methionine (R00946, EC 2.1.1.13). Catalysed by 5-methyltetrahydrofolate--homocysteine methyltransferase: metH (LG409_08910).
  5-Carboxy-2-pentenoyl-CoA <=> (3S)-3-Hydroxyadipyl-CoA. 5-Carboxy-2-pentenoyl-CoA + H2O <=> (3S)-3-Hydroxyadipyl-CoA (R06942, EC 4.2.1.17). Catalysed by 3-hydroxyacyl-CoA dehydrogenase / enoyl-CoA hydratase / 3-hydroxybutyryl-CoA epimerase / enoyl-CoA isomerase: fadB.
  (3S)-3-Hydroxyadipyl-CoA <=> 3-Oxoadipyl-CoA. (3S)-3-Hydroxyadipyl-CoA + NAD+ <=> 3-Oxoadipyl-CoA + NADH + H+ (R06941, EC 1.1.1.35). Catalysed by 3-hydroxyacyl-CoA dehydrogenase / enoyl-CoA hydratase / 3-hydroxybutyryl-CoA epimerase / enoyl-CoA isomerase: fadB.
  3-Oxoadipyl-CoA <=> Succinyl-CoA. Succinyl-CoA + Acetyl-CoA <=> CoA + 3-Oxoadipyl-CoA (R00829, EC 2.3.1.16). Catalysed by acetyl-CoA acyltransferase: fadA.
  Coproporphyrin III <=> Fe-coproporphyrin III. Fe-coproporphyrin III + 2 H+ <=> Coproporphyrin III + Fe2+ (R11329, EC 4.99.1.9). Catalysed by protoporphyrin/coproporphyrin ferrochelatase: hemH.
  Glycine <=> Iminoglycine. Glycine + Oxygen <=> Iminoglycine + Hydrogen peroxide (R07463, EC 1.4.3.19). Catalysed by glycine oxidase: thiO (LG409_02360).
  Anthraniloyl-CoA <=> 2-Methylquinolin-4-ol. Anthraniloyl-CoA + 2 Malonyl-CoA <=> 2-Methylquinolin-4-ol + 3 CO2 + 3 CoA (R12049, EC 2.3.1.-). Catalysed by acyl carrier protein: acpP (LG409_07335).
  Indoleglycerol phosphate <=> Indole. Indoleglycerol phosphate <=> Indole + D-Glyceraldehyde 3-phosphate (R02340, EC 4.2.1.20). Catalysed by tryptophan synthase alpha chain: trpA (LG409_05190), trpA (LG409_09915).
  3-Methyl-2-oxobutanoic acid <=> 2-Dehydropantoate. 5,10-Methylenetetrahydrofolate + 3-Methyl-2-oxobutanoic acid + H2O <=> Tetrahydrofolate + 2-Dehydropantoate (R01226, EC 2.1.2.11). Catalysed by 3-methyl-2-oxobutanoate hydroxymethyltransferase: panB (LG409_01815).
  Pantetheine 4'-phosphate <=> Dephospho-CoA. ATP + Pantetheine 4'-phosphate <=> Diphosphate + Dephospho-CoA (R03035, EC 2.7.7.3). Catalysed by pantetheine-phosphate adenylyltransferase: coaD (LG409_03005), coaD (LG409_07915).
  Acetyl phosphate <=> Acetyl-CoA. Acetyl-CoA + Orthophosphate <=> CoA + Acetyl phosphate (R00230, EC 2.3.1.8). Catalysed by phosphate acetyltransferase: pta (LG409_13610).
  10-Formyltetrahydrofolate <=> 5,10-Methenyltetrahydrofolate. 5,10-Methenyltetrahydrofolate + H2O <=> 10-Formyltetrahydrofolate + H+ (R01655, EC 3.5.4.9). Catalysed by methylenetetrahydrofolate dehydrogenase (NADP+) / methenyltetrahydrofolate cyclohydrolase: folD (LG409_08615).
  5,10-Methenyltetrahydrofolate <=> 5,10-Methylenetetrahydrofolate. 5,10-Methylenetetrahydrofolate + NADP+ <=> 5,10-Methenyltetrahydrofolate + NADPH (R01220, EC 1.5.1.5). Catalysed by methylenetetrahydrofolate dehydrogenase (NADP+) / methenyltetrahydrofolate cyclohydrolase: folD.
  5,10-Methylenetetrahydrofolate <=> 5-Methyltetrahydrofolate. 5-Methyltetrahydrofolate + NAD+ <=> 5,10-Methylenetetrahydrofolate + NADH + H+ (R07168, EC 1.5.1.54). Catalysed by methylenetetrahydrofolate reductase (NADH): metF (LG409_00330).
  2-[(2-Aminoethylcarbamoyl)methyl]-2-hydroxybutanedioate <=> 2-[(L-Alanin-3-ylcarbamoyl)methyl]-3-(2-aminoethylcarbamoyl)-2-hydroxypropanoate. ATP + 2-[(2-Aminoethylcarbamoyl)methyl]-2-hydroxybutanedioate + L-2,3-Diaminopropanoate <=> AMP + Diphosphate + 2-[(L-Alanin-3-ylcarbamoyl)methyl]-3-(2-aminoethylcarbamoyl)-2-hydroxypropanoate (R12311, EC 6.3.2.55). Catalysed by 2-[(L-alanin-3-ylcarbamoyl)methyl]-3-(2-aminoethylcarbamoyl)-2-hydroxypropanoate/diaminobutyryl-citryl-ethanolamine synthase: LG409_04480.
  Thiamin monophosphate <=> Thiamine. Thiamin monophosphate + H2O <=> Thiamine + Orthophosphate (R02135, EC 3.1.3.100). Catalysed by ribosome biogenesis GTPase / thiamine phosphate phosphatase: rsgA (LG409_06755).
  N-Carbamoyl-L-aspartate <=> (S)-Dihydroorotate. (S)-Dihydroorotate + H2O <=> N-Carbamoyl-L-aspartate (R01993, EC 3.5.2.3). Catalysed by dihydroorotase: pyrC (LG409_08605), allB (LG409_14865).
  Orotate + 5-Phospho-alpha-D-ribose 1-diphosphate <=> Orotidine 5'-phosphate. Orotidine 5'-phosphate + Diphosphate <=> Orotate + 5-Phospho-alpha-D-ribose 1-diphosphate (R01870, EC 2.4.2.10). Catalysed by orotate phosphoribosyltransferase: pyrE (LG409_18365).
  Orotidine 5'-phosphate <=> UMP. Orotidine 5'-phosphate <=> UMP + CO2 (R00965, EC 4.1.1.23). Catalysed by orotidine-5'-phosphate decarboxylase: pyrF (LG409_11420).
  5-Hydroxyisourate <=> 5-Hydroxy-2-oxo-4-ureido-2,5-dihydro-1H-imidazole-5-carboxylate. 5-Hydroxyisourate + H2O <=> 5-Hydroxy-2-oxo-4-ureido-2,5-dihydro-1H-imidazole-5-carboxylate (R06601, EC 3.5.2.17). Catalysed by 5-hydroxyisourate hydrolase: uraH (LG409_03580).
  5-Hydroxy-2-oxo-4-ureido-2,5-dihydro-1H-imidazole-5-carboxylate <=> (S)-Allantoin. 5-Hydroxy-2-oxo-4-ureido-2,5-dihydro-1H-imidazole-5-carboxylate <=> (S)-Allantoin + CO2 (R06604, EC 4.1.1.97). Catalysed by 2-oxo-4-hydroxy-4-carboxy-5-ureidoimidazoline decarboxylase: uraD (LG409_03575).
  (S)-Allantoin <=> Allantoate. (S)-Allantoin + H2O <=> Allantoate (R02425, EC 3.5.2.5). Catalysed by allantoinase: puuE (LG409_03630).
  L-Threonine <=> 2-Oxobutanoate. L-Threonine <=> 2-Oxobutanoate + Ammonia (R00996, EC 4.3.1.19). Catalysed by threonine dehydratase: ilvA (LG409_00145).
  S-Adenosyl-L-homocysteine <=> S-Ribosyl-L-homocysteine. S-Adenosyl-L-homocysteine + H2O <=> S-Ribosyl-L-homocysteine + Adenine (R00194, EC 3.2.2.9). Catalysed by adenosylhomocysteine nucleosidase: mtnN.
  L-Serine <=> O-Acetyl-L-serine. L-Serine + Acetyl-CoA <=> O-Acetyl-L-serine + CoA (R00586, EC 2.3.1.30). Catalysed by serine O-acetyltransferase: cysE (LG409_14905).
  1-(2-Carboxyphenylamino)-1-deoxy-D-ribulose 5-phosphate <=> Indoleglycerol phosphate. 1-(2-Carboxyphenylamino)-1-deoxy-D-ribulose 5-phosphate <=> Indoleglycerol phosphate + CO2 + H2O (R03508, EC 4.1.1.48). Catalysed by indole-3-glycerol phosphate synthase: trpC (LG409_11515).
  Indoleglycerol phosphate <=> L-Tryptophan. L-Serine + Indoleglycerol phosphate <=> L-Tryptophan + D-Glyceraldehyde 3-phosphate + H2O (R02722, EC 4.2.1.20). Catalysed by tryptophan synthase alpha chain: trpA.
  (2R)-3-Sulfolactate <=> 3-Sulfopyruvate. (2R)-3-Sulfolactate + NAD+ <=> 3-Sulfopyruvate + NADH + H+ (R07136, EC 1.1.1.37). Catalysed by malate dehydrogenase: LG409_06000.
  D-Glucuronate <=> D-Fructuronate (R01482, EC 5.3.1.12). Catalysed by glucuronate isomerase: uxaC (LG409_06405).
  (R)-Pantoate + beta-Alanine <=> Pantothenate. ATP + (R)-Pantoate + beta-Alanine <=> AMP + Diphosphate + Pantothenate (R02473, EC 6.3.2.1). Catalysed by pantoate--beta-alanine ligase: panC (LG409_01810).
  Dephospho-CoA <=> CoA. ATP + Dephospho-CoA <=> ADP + CoA (R00130, EC 2.7.1.24). Catalysed by dephospho-CoA kinase: coaE (LG409_08445).
  D-Galacturonate <=> D-Tagaturonate (R01983, EC 5.3.1.12). Catalysed by glucuronate isomerase: uxaC.
  N2-Succinyl-L-arginine <=> N2-Succinyl-L-ornithine. N2-Succinyl-L-arginine + 2 H2O <=> N2-Succinyl-L-ornithine + CO2 + 2 Ammonia (R04189, EC 3.5.3.23). Catalysed by succinylarginine dihydrolase: astB (LG409_04780).
  N-Succinyl-L-glutamate 5-semialdehyde <=> N-Succinyl-L-glutamate. N-Succinyl-L-glutamate 5-semialdehyde + NAD+ + H2O <=> N-Succinyl-L-glutamate + NADH + H+ (R05049, EC 1.2.1.71). Catalysed by succinylglutamic semialdehyde dehydrogenase: astD (LG409_04775).
  L-Serine <=> Pyruvate. L-Serine <=> Pyruvate + Ammonia (R00220, EC 4.3.1.17, 4.3.1.19). Catalysed by L-serine dehydratase: LG409_04295; threonine dehydratase: ilvA.
  8-Amino-7-(carboxyamino)nonanoate <=> Dethiobiotin. 8-Amino-7-(carboxyamino)nonanoate + ATP <=> Dethiobiotin + ADP + Orthophosphate (R12934, EC 6.3.3.3). Catalysed by dethiobiotin synthetase: bioD.
  Sulfate <=> Adenylyl sulfate. ATP + Sulfate <=> Diphosphate + Adenylyl sulfate (R00529, EC 2.7.7.4). Catalysed by sulfate adenylyltransferase subunit 1: cysN (LG409_06520); sulfate adenylyltransferase subunit 2: cysD (LG409_06515).
  (S)-1-Pyrroline-5-carboxylate <=> L-Proline. L-Proline + NAD+ <=> (S)-1-Pyrroline-5-carboxylate + NADH + H+ (R01248, EC 1.5.1.2). Catalysed by pyrroline-5-carboxylate reductase: proC.
  D-glycero-alpha-D-manno-Heptose 1,7-bisphosphate <=> D-glycero-alpha-D-manno-Heptose 1-phosphate. D-glycero-alpha-D-manno-Heptose 1,7-bisphosphate + H2O <=> D-glycero-alpha-D-manno-Heptose 1-phosphate + Orthophosphate (R09771, EC 3.1.3.83). Catalysed by D-glycero-D-manno-heptose 1,7-bisphosphate phosphatase: gmhB.
  N-Acetylmuramic acid 6-phosphate <=> N-Acetylmuramate. N-Acetylmuramic acid 6-phosphate + H2O <=> N-Acetylmuramate + Orthophosphate (R11785, EC 3.1.3.105). Catalysed by N-acetyl-D-muramate 6-phosphate phosphatase: LG409_08785.
  Chorismate <=> Prephenate (R01715, EC 5.4.99.5). Catalysed by chorismate mutase / prephenate dehydratase: pheA (LG409_08400).
  Prephenate <=> Phenylpyruvate. Prephenate <=> Phenylpyruvate + H2O + CO2 (R01373, EC 4.2.1.51). Catalysed by chorismate mutase / prephenate dehydratase: pheA.
  4-Aminobutanoate <=> Succinate semialdehyde. 4-Aminobutanoate + 2-Oxoglutarate <=> Succinate semialdehyde + L-Glutamate (R01648, EC 2.6.1.19). Catalysed by 4-aminobutyrate aminotransferase / (S)-3-amino-2-methylpropionate transaminase / 5-aminovalerate transaminase: gabT.
  Isocitrate <=> Citrate. Citrate <=> Isocitrate (R01324, EC 4.2.1.3). Catalysed by aconitate hydratase 2 / 2-methylisocitrate dehydratase: acnB; aconitate hydratase A / 2-methylisocitrate dehydratase: acnA.
  alpha-D-Glucose 6-phosphate <=> D-Glucose 1-phosphate. D-Glucose 1-phosphate <=> alpha-D-Glucose 6-phosphate (R00959, EC 5.4.2.2). Catalysed by phosphoglucomutase: pgm (LG409_06280).
  L-Arogenate <=> L-Phenylalanine. L-Arogenate <=> L-Phenylalanine + H2O + CO2 (R00691, EC 4.2.1.51). Catalysed by chorismate mutase / prephenate dehydratase: pheA.
  Choline <=> Betaine aldehyde. Choline + Acceptor <=> Betaine aldehyde + Reduced acceptor (R01025, EC 1.1.99.1). Catalysed by choline dehydrogenase: betA (LG409_08050).
  Nitrite <=> Ammonia. Ammonia + 3 NAD+ + 2 H2O <=> Nitrite + 3 NADH + 3 H+ (R00787, EC 1.7.1.15). Catalysed by nitrite reductase (NADH) large subunit: nirB (LG409_13920); nitrite reductase (NADH) small subunit: nirD (LG409_13925).
  D-Glucose 1-phosphate <=> D-Glucose 6-phosphate (R08639, EC 5.4.2.2). Catalysed by phosphoglucomutase: pgm.
  UDP-N-acetyl-alpha-D-glucosamine <=> UDP-N-acetyl-D-mannosamine (R00420, EC 5.1.3.14). Catalysed by UDP-N-acetylglucosamine 2-epimerase (non-hydrolysing): wecB (LG409_06170).
  Hexadecanoic acid <=> Palmitoyl-CoA. ATP + Hexadecanoic acid + CoA <=> AMP + Palmitoyl-CoA + Diphosphate (R01280, EC 6.2.1.3). Catalysed by long-chain-fatty-acid---CoA ligase: LG409_03790.
  D-Ribose 5-phosphate <=> 5-Phospho-alpha-D-ribose 1-diphosphate. ATP + D-Ribose 5-phosphate <=> AMP + 5-Phospho-alpha-D-ribose 1-diphosphate (R01049, EC 2.7.6.1). Catalysed by ribose-phosphate pyrophosphokinase: LG409_11740.
  2-Oxoadipate <=> Glutaryl-CoA. 2-Oxoadipate + CoA + NAD+ <=> Glutaryl-CoA + CO2 + NADH + H+ (R01933, EC 1.2.1.-). Catalysed by dihydrolipoyl dehydrogenase: lpdA; 2-oxoglutarate dehydrogenase E2 component (dihydrolipoamide succinyltransferase): odhB.
  Malonyl-[acyl-carrier protein] + Hexadecanoyl-[acp] <=> 3-Oxostearoyl-[acp]. Hexadecanoyl-[acp] + Malonyl-[acyl-carrier protein] <=> 3-Oxostearoyl-[acp] + Acyl-carrier protein + CO2 (R07762, EC 2.3.1.179, 2.3.1.41). Catalysed by 3-oxoacyl-[acyl-carrier-protein] synthase I: fabB; 3-oxoacyl-[acyl-carrier-protein] synthase II: fabF.
  (3R)-3-Hydroxyoctadecanoyl-[acyl-carrier protein] <=> (2E)-Octadecenoyl-[acp]. (3R)-3-Hydroxyoctadecanoyl-[acyl-carrier protein] <=> (2E)-Octadecenoyl-[acp] + H2O (R07764, EC 2.3.1.-, 4.2.1.-). Catalysed by 3-hydroxyacyl-[acyl-carrier-protein] dehydratase: fabZ.
  Retinol <=> Retinal. Retinol + NAD+ <=> Retinal + NADH + H+ (R02124, EC 1.1.1.1). Catalysed by S-(hydroxymethyl)glutathione dehydrogenase / alcohol dehydrogenase: LG409_04305; alcohol dehydrogenase, propanol-preferring: adhP (LG409_03765).
  CoA <=> Acyl-carrier protein. CoA + Apo-[acyl-carrier protein] <=> Adenosine 3',5'-bisphosphate + Acyl-carrier protein (R01625, EC 2.7.8.7). Catalysed by holo-[acyl-carrier protein] synthase: acpS (LG409_07550).
  Pantetheine 4'-phosphate <=> Dephospho-CoA. Dephospho-CoA + H2O <=> Pantetheine 4'-phosphate + AMP (R03036, EC 3.6.1.9). Catalysed by nucleoside triphosphate diphosphatase: mazG (LG409_07575).
  Acetyl-CoA <=> Malonyl-CoA. Malonyl-CoA <=> Acetyl-CoA + CO2 (R00233, EC 4.1.1.9). Catalysed by malonyl-CoA decarboxylase: LG409_16580.
  (S)-3-Hydroxybutanoyl-CoA <=> (R)-3-Hydroxybutanoyl-CoA (R03276, EC 5.1.2.3). Catalysed by 3-hydroxyacyl-CoA dehydrogenase / enoyl-CoA hydratase / 3-hydroxybutyryl-CoA epimerase / enoyl-CoA isomerase: fadB.
  Crotonoyl-CoA <=> Butanoyl-CoA. Butanoyl-CoA + NAD+ <=> Crotonoyl-CoA + NADH + H+ (R01171, EC 1.3.1.44). Catalysed by enoyl-[acyl-carrier protein] reductase / trans-2-enoyl-CoA reductase (NAD+): LG409_04745.
  3-Oxopropanoate <=> beta-Alanine. beta-Alanine + 2-Oxoglutarate <=> 3-Oxopropanoate + L-Glutamate (R00908, EC 2.6.1.19). Catalysed by 4-aminobutyrate aminotransferase / (S)-3-amino-2-methylpropionate transaminase / 5-aminovalerate transaminase: gabT.
  Propanoyl-CoA <=> Propanoyl phosphate. Propanoyl-CoA + Orthophosphate <=> Propanoyl phosphate + CoA (R00921, EC 2.3.1.8). Catalysed by phosphate acetyltransferase: pta.
  Propanoyl-CoA <=> 2-Methylacetoacetyl-CoA. Propanoyl-CoA + Acetyl-CoA <=> CoA + 2-Methylacetoacetyl-CoA (R00927, EC 2.3.1.16). Catalysed by acetyl-CoA acyltransferase: fadA.
  Propanoyl-CoA <=> Enzyme N6-(S-propyldihydrolipoyl)lysine. Propanoyl-CoA + Enzyme N6-(dihydrolipoyl)lysine <=> CoA + Enzyme N6-(S-propyldihydrolipoyl)lysine (R10998, EC 2.3.1.168). Catalysed by 2-oxoisovalerate dehydrogenase E2 component (dihydrolipoyl transacylase): LG409_09275.
  L-Glutamate <=> L-Glutamine. L-Glutamine + H2O <=> L-Glutamate + Ammonia (R00256, EC 6.3.5.5). Catalysed by carbamoyl-phosphate synthase large subunit: carB; carbamoyl-phosphate synthase small subunit: carA.
  L-Glutamate <=> D-Glutamate (R00260, EC 5.1.1.3). Catalysed by glutamate racemase: murI (LG409_12635).
  2-Oxoglutarate <=> L-Glutamate. 2 L-Glutamate + NADP+ <=> L-Glutamine + 2-Oxoglutarate + NADPH + H+ (R00114, EC 1.4.1.13). Catalysed by glutamate synthase (NADPH) large chain: gltB.
  L-Glutamate <=> (S)-1-Pyrroline-5-carboxylate. (S)-1-Pyrroline-5-carboxylate + NAD+ + 2 H2O <=> L-Glutamate + NADH + H+ (R00707, EC 1.2.1.88). Catalysed by RHH-type transcriptional regulator, proline utilization regulon repressor / proline dehydrogenase / delta 1-pyrroline-5-carboxylate dehydrogenase: putA.
  2-Oxoglutarate <=> L-Glutamate. L-Glutamate + NAD+ + H2O <=> 2-Oxoglutarate + Ammonia + NADH + H+ (R00243, EC 1.4.1.2). Catalysed by glutamate dehydrogenase: LG409_12625.
  L-erythro-4-Hydroxyglutamate <=> L-1-Pyrroline-3-hydroxy-5-carboxylate. L-1-Pyrroline-3-hydroxy-5-carboxylate + NAD+ + 2 H2O <=> L-erythro-4-Hydroxyglutamate + NADH + H+ (R04444, EC 1.2.1.88). Catalysed by RHH-type transcriptional regulator, proline utilization regulon repressor / proline dehydrogenase / delta 1-pyrroline-5-carboxylate dehydrogenase: putA.
  L-erythro-4-Hydroxyglutamate <=> L-1-Pyrroline-3-hydroxy-5-carboxylate. L-1-Pyrroline-3-hydroxy-5-carboxylate + NADP+ + 2 H2O <=> L-erythro-4-Hydroxyglutamate + NADPH + H+ (R04445, EC 1.2.1.88). Catalysed by RHH-type transcriptional regulator, proline utilization regulon repressor / proline dehydrogenase / delta 1-pyrroline-5-carboxylate dehydrogenase: putA.
  L-erythro-4-Hydroxyglutamate <=> L-4-Hydroxyglutamate semialdehyde. L-erythro-4-Hydroxyglutamate + NADH + H+ <=> L-4-Hydroxyglutamate semialdehyde + NAD+ + H2O (R05051, EC 1.2.1.88). Catalysed by RHH-type transcriptional regulator, proline utilization regulon repressor / proline dehydrogenase / delta 1-pyrroline-5-carboxylate dehydrogenase: putA.
  Glyoxylate <=> Glycolate. Glycolate + Acceptor <=> Glyoxylate + Reduced acceptor (R00476, EC 1.1.99.14). Catalysed by glycolate dehydrogenase FAD-linked subunit: glcD; glycolate dehydrogenase FAD-binding subunit: glcE; glycolate dehydrogenase iron-sulfur subunit: glcF.
  Pyruvate <=> (S)-Lactate. (S)-Lactate + 2 Ferricytochrome c <=> Pyruvate + 2 Ferrocytochrome c + 2 H+ (R00196, EC 1.1.2.3). Catalysed by L-lactate dehydrogenase (cytochrome): lldD (LG409_00390).
  Pyruvate <=> Acetyl-CoA. Pyruvate + CoA + NAD+ <=> Acetyl-CoA + CO2 + NADH + H+ (R00209, EC 1.2.1.104). Catalysed by pyruvate dehydrogenase E1 component: aceE (LG409_03300); dihydrolipoyl dehydrogenase: lpdA; pyruvate dehydrogenase E2 component (dihydrolipoyllysine-residue acetyltransferase): aceF (LG409_03305).
  D-Alanine <=> D-Alanyl-D-alanine. ATP + 2 D-Alanine <=> ADP + Orthophosphate + D-Alanyl-D-alanine (R01150, EC 6.3.2.4). Catalysed by D-alanine-D-alanine ligase: LG409_07175.
  Pyruvate <=> Mercaptopyruvate. Mercaptopyruvate + Thioredoxin <=> Hydrogen sulfide + Pyruvate + Thioredoxin disulfide (R03105, EC 2.8.1.2). Catalysed by thiosulfate/3-mercaptopyruvate sulfurtransferase: LG409_06750.
  Phosphoenolpyruvate <=> Pyruvate. Nucleoside triphosphate + Pyruvate <=> NDP + Phosphoenolpyruvate (R02320, EC 2.7.1.40). Catalysed by pyruvate kinase: pyk.
  Oxaloacetate <=> L-Aspartate. L-Aspartate + H2O + Oxygen <=> Oxaloacetate + Ammonia + Hydrogen peroxide (R00357, EC 1.4.3.16). Catalysed by L-aspartate oxidase: nadB.
  Oxaloacetate <=> Pyruvate. Oxaloacetate + 2 Sodium cation <=> Pyruvate + CO2 + 2 Sodium cation (R12212, EC 7.2.4.2). Catalysed by oxaloacetate decarboxylase (Na+ extruding) subunit alpha: oadA (LG409_14425).
  L-Threonine O-3-phosphate <=> D-1-Aminopropan-2-ol O-phosphate. L-Threonine O-3-phosphate <=> D-1-Aminopropan-2-ol O-phosphate + CO2 (R06530, EC 4.1.1.81). Catalysed by threonine-phosphate decarboxylase: cobD (LG409_10595).
  2-Oxoglutarate <=> Succinyl-CoA. 2-Oxoglutarate + CoA + NAD+ <=> Succinyl-CoA + CO2 + NADH + H+ (R08549, EC 1.2.1.105). Catalysed by dihydrolipoyl dehydrogenase: lpdA; 2-oxoglutarate dehydrogenase E2 component (dihydrolipoamide succinyltransferase): odhB.
  2-Methylprop-2-enoyl-CoA <=> (S)-3-Hydroxyisobutyryl-CoA. 2-Methylprop-2-enoyl-CoA + H2O <=> (S)-3-Hydroxyisobutyryl-CoA (R04224, EC 4.2.1.17). Catalysed by 3-hydroxyacyl-CoA dehydrogenase / enoyl-CoA hydratase / 3-hydroxybutyryl-CoA epimerase / enoyl-CoA isomerase: fadB.
  (S)-Methylmalonate semialdehyde <=> L-3-Aminoisobutanoate. L-3-Aminoisobutanoate + 2-Oxoglutarate <=> (S)-Methylmalonate semialdehyde + L-Glutamate (R04188, EC 2.6.1.22). Catalysed by 4-aminobutyrate aminotransferase / (S)-3-amino-2-methylpropionate transaminase / 5-aminovalerate transaminase: gabT.
  2-Methylpropanoyl-CoA <=> [Dihydrolipoyllysine-residue (2-methylpropanoyl)transferase] S-(2-methylpropanoyl)dihydrolipoyllysine. 2-Methylpropanoyl-CoA + Enzyme N6-(dihydrolipoyl)lysine <=> CoA + [Dihydrolipoyllysine-residue (2-methylpropanoyl)transferase] S-(2-methylpropanoyl)dihydrolipoyllysine (R02662, EC 2.3.1.168). Catalysed by 2-oxoisovalerate dehydrogenase E2 component (dihydrolipoyl transacylase): LG409_09275.
  L-Phenylalanine <=> 2-Phenylacetamide. L-Phenylalanine + Oxygen <=> 2-Phenylacetamide + CO2 (R00698, EC 1.11.1.21). Catalysed by catalase-peroxidase: katG (LG409_16910).
  4-Coumaryl alcohol <=> p-Hydroxyphenyl lignin (R04007, EC 1.11.1.21). Catalysed by catalase-peroxidase: katG.
  Coniferyl alcohol <=> Guaiacyl lignin (R02596, EC 1.11.1.21). Catalysed by catalase-peroxidase: katG.
  Sinapyl alcohol <=> Syringyl lignin (R03919, EC 1.11.1.21). Catalysed by catalase-peroxidase: katG.
  Itaconate <=> Itaconyl-CoA. ATP + Itaconate + CoA <=> ADP + Orthophosphate + Itaconyl-CoA (R02404, EC 6.2.1.5). Catalysed by succinyl-CoA synthetase alpha subunit: sucD; succinyl-CoA synthetase beta subunit: sucC.
  2-Deoxy-5-keto-D-gluconic acid 6-phosphate <=> 2-Deoxy-5-keto-D-gluconic acid. 2-Deoxy-5-keto-D-gluconic acid + ATP <=> 2-Deoxy-5-keto-D-gluconic acid 6-phosphate + ADP (R05661, EC 2.7.1.92). Catalysed by 5-dehydro-2-deoxygluconokinase: iolC (LG409_16730).
  GTP <=> GMP. GTP + H2O <=> GMP + Diphosphate (R00426, EC 3.6.1.9). Catalysed by nucleoside triphosphate diphosphatase: mazG.
  GTP <=> Guanosine 3'-diphosphate 5'-triphosphate. ATP + GTP <=> AMP + Guanosine 3'-diphosphate 5'-triphosphate (R00429, EC 2.7.6.5). Catalysed by GTP pyrophosphokinase: relA (LG409_07570).
  Guanosine 3'-diphosphate 5'-triphosphate <=> Guanosine 3',5'-bis(diphosphate). Guanosine 3'-diphosphate 5'-triphosphate + H2O <=> Guanosine 3',5'-bis(diphosphate) + Orthophosphate (R03409, EC 3.6.1.11, 3.6.1.40). Catalysed by exopolyphosphatase / guanosine-5'-triphosphate,3'-diphosphate pyrophosphatase: ppx (LG409_15535).
  GDP <=> GTP. GTP + Pyruvate <=> GDP + Phosphoenolpyruvate (R00430, EC 2.7.1.40). Catalysed by pyruvate kinase: pyk.
  Guanine <=> GMP. GMP + Diphosphate <=> Guanine + 5-Phospho-alpha-D-ribose 1-diphosphate (R01229, EC 2.4.2.22). Catalysed by xanthine phosphoribosyltransferase: gpt (LG409_09745).
  Xanthine <=> Xanthosine 5'-phosphate. Xanthosine 5'-phosphate + Diphosphate <=> Xanthine + 5-Phospho-alpha-D-ribose 1-diphosphate (R02142, EC 2.4.2.22). Catalysed by xanthine phosphoribosyltransferase: gpt.
  Xanthosine 5'-phosphate <=> Xanthosine. Xanthosine 5'-phosphate + H2O <=> Xanthosine + Orthophosphate (R02719, EC 3.1.3.5). Catalysed by 5'/3'-nucleotidase: surE.
  Xanthosine <=> Xanthine. Xanthosine + Orthophosphate <=> Xanthine + alpha-D-Ribose 1-phosphate (R02297, EC 2.4.2.1). Catalysed by purine-nucleoside phosphorylase: deoD.
  dGTP <=> dGMP. dGTP + H2O <=> dGMP + Diphosphate (R01855, EC 3.6.1.-). Catalysed by XTP/dITP diphosphohydrolase: rdgB (LG409_18585).
  Deoxyguanosine <=> dGMP. dGMP + H2O <=> Deoxyguanosine + Orthophosphate (R01968, EC 3.1.3.5). Catalysed by 5'/3'-nucleotidase: surE.
  Deoxyguanosine <=> Guanine. Deoxyguanosine + Orthophosphate <=> Guanine + 2-Deoxy-D-ribose 1-phosphate (R01969, EC 2.4.2.1). Catalysed by purine-nucleoside phosphorylase: deoD.
  Tetrahydrofolate <=> 10-Formyltetrahydrofolate. 10-Formyltetrahydrofolate + H2O <=> Formate + Tetrahydrofolate (R00944, EC 3.5.1.10). Catalysed by formyltetrahydrofolate deformylase: purU (LG409_09705).
  Tetrahydrofolate <=> 10-Formyltetrahydrofolate. L-Methionyl-tRNA + 10-Formyltetrahydrofolate <=> Tetrahydrofolate + N-Formylmethionyl-tRNA (R03940, EC 2.1.2.9). Catalysed by methionyl-tRNA formyltransferase: fmt (LG409_15020).
  Tetrahydrofolate <=> 5,10-Methenyltetrahydrofolate. 5'-Phosphoribosylglycinamide + 5,10-Methenyltetrahydrofolate + H2O <=> 5'-Phosphoribosyl-N-formylglycinamide + Tetrahydrofolate (R04326, EC 2.1.2.2). Catalysed by phosphoribosylglycinamide formyltransferase 1: purN.
  Thiosulfate <=> Sulfite. Thiosulfate + Cyanide ion <=> Sulfite + Thiocyanate (R01931, EC 2.8.1.1). Catalysed by thiosulfate/3-mercaptopyruvate sulfurtransferase: LG409_06750.
  AMP <=> Adenine. AMP + H2O <=> Adenine + D-Ribose 5-phosphate (R00182, EC 3.2.2.4). Catalysed by pyrimidine/purine-5'-nucleotide nucleosidase: ppnN (LG409_08505).
  Adenosine <=> Adenine. Adenosine + Orthophosphate <=> Adenine + alpha-D-Ribose 1-phosphate (R01561, EC 2.4.2.1). Catalysed by purine-nucleoside phosphorylase: deoD; purine-nucleoside/S-methyl-5'-thioadenosine phosphorylase / adenosine deaminase: pgeF.
  ATP <=> AMP. ATP + H2O <=> AMP + Diphosphate (R00087, EC 3.6.1.9). Catalysed by nucleoside triphosphate diphosphatase: mazG.
  dATP <=> dADP. dATP + Pyruvate <=> dADP + Phosphoenolpyruvate (R01138, EC 2.7.1.40). Catalysed by pyruvate kinase: pyk.
  dADP <=> dAMP. ATP + dAMP <=> ADP + dADP (R01547, EC 2.7.4.3). Catalysed by adenylate kinase: adk.
  dAMP <=> Deoxyadenosine. dAMP + H2O <=> Deoxyadenosine + Orthophosphate (R02088, EC 3.1.3.5). Catalysed by 5'/3'-nucleotidase: surE.
  Deoxyadenosine <=> Adenine. Deoxyadenosine + Orthophosphate <=> Adenine + 2-Deoxy-D-ribose 1-phosphate (R02557, EC 2.4.2.1). Catalysed by purine-nucleoside phosphorylase: deoD.
  Cob(I)yrinate a,c diamide <=> Adenosyl cobyrinate a,c diamide. Cob(I)yrinate a,c diamide + ATP <=> Adenosyl cobyrinate a,c diamide + Triphosphate (R05220, EC 2.5.1.17). Catalysed by cob(I)alamin adenosyltransferase: cobO.
  Hypoxanthine <=> Deoxyinosine. Deoxyinosine + Orthophosphate <=> Hypoxanthine + 2-Deoxy-D-ribose 1-phosphate (R02748, EC 2.4.2.1). Catalysed by purine-nucleoside phosphorylase: deoD.
  Dimethylallyl diphosphate <=> tRNA containing 6-isopentenyladenosine. Dimethylallyl diphosphate + tRNA adenine <=> Diphosphate + tRNA containing 6-isopentenyladenosine (R01122, EC 2.5.1.75). Catalysed by tRNA dimethylallyltransferase: miaA (LG409_06790).
  3-Methyl-2-oxobutanoic acid <=> [Dihydrolipoyllysine-residue (2-methylpropanoyl)transferase] S-(2-methylpropanoyl)dihydrolipoyllysine. 3-Methyl-2-oxobutanoic acid + Enzyme N6-(lipoyl)lysine <=> [Dihydrolipoyllysine-residue (2-methylpropanoyl)transferase] S-(2-methylpropanoyl)dihydrolipoyllysine + CO2 (R01701, EC 1.2.4.4). Catalysed by 2-oxoisovalerate dehydrogenase E1 component subunit alpha: LG409_09285.
  2-Oxobutanoate <=> 2-(alpha-Hydroxypropyl)thiamine diphosphate. 2-Oxobutanoate + Thiamin diphosphate <=> 2-(alpha-Hydroxypropyl)thiamine diphosphate + CO2 (R10996, EC 1.2.4.4). Catalysed by 2-oxoisovalerate dehydrogenase E1 component subunit alpha: LG409_09285.
  2-(alpha-Hydroxypropyl)thiamine diphosphate <=> Enzyme N6-(S-propyldihydrolipoyl)lysine. 2-(alpha-Hydroxypropyl)thiamine diphosphate + Enzyme N6-(lipoyl)lysine <=> Enzyme N6-(S-propyldihydrolipoyl)lysine + Thiamin diphosphate (R10997, EC 1.2.4.4). Catalysed by 2-oxoisovalerate dehydrogenase E1 component subunit alpha: LG409_09285.
  (S)-3-Methyl-2-oxopentanoic acid <=> [Dihydrolipoyllysine-residue (2-methylpropanoyl)transferase] S-(2-methylbutanoyl)dihydrolipoyllysine. (S)-3-Methyl-2-oxopentanoic acid + Enzyme N6-(lipoyl)lysine <=> [Dihydrolipoyllysine-residue (2-methylpropanoyl)transferase] S-(2-methylbutanoyl)dihydrolipoyllysine + CO2 (R04225, EC 1.2.4.4). Catalysed by 2-oxoisovalerate dehydrogenase E1 component subunit alpha: LG409_09285.
  (S)-2-Methylbutanoyl-CoA <=> [Dihydrolipoyllysine-residue (2-methylpropanoyl)transferase] S-(2-methylbutanoyl)dihydrolipoyllysine. (S)-2-Methylbutanoyl-CoA + Enzyme N6-(dihydrolipoyl)lysine <=> CoA + [Dihydrolipoyllysine-residue (2-methylpropanoyl)transferase] S-(2-methylbutanoyl)dihydrolipoyllysine (R03174, EC 2.3.1.168). Catalysed by 2-oxoisovalerate dehydrogenase E2 component (dihydrolipoyl transacylase): LG409_09275.
  D-Fructose 1-phosphate <=> Glycerone phosphate. D-Fructose 1-phosphate <=> Glycerone phosphate + D-Glyceraldehyde (R02568, EC 4.1.2.13). Catalysed by fructose-bisphosphate aldolase, class II: fba.
  D-Fructose 1-phosphate <=> D-Fructose 1,6-bisphosphate. ATP + D-Fructose 1-phosphate <=> ADP + D-Fructose 1,6-bisphosphate (R13203, EC 2.7.1.56). Catalysed by 1-phosphofructokinase: pfkB (LG409_10790).
  beta-D-Glucose <=> beta-D-Glucose 6-phosphate. ATP + beta-D-Glucose <=> ADP + beta-D-Glucose 6-phosphate (R01600, EC 2.7.1.2). Catalysed by glucokinase: glk.
  CTP <=> CMP. CTP + H2O <=> CMP + Diphosphate (R00515, EC 3.6.1.9). Catalysed by nucleoside triphosphate diphosphatase: mazG.
  CMP <=> Cytosine. CMP + H2O <=> Cytosine + D-Ribose 5-phosphate (R00510, EC 3.2.2.10). Catalysed by pyrimidine/purine-5'-nucleotide nucleosidase: ppnN.
  CMP <=> Cytidine. CMP + H2O <=> Cytidine + Orthophosphate (R00511, EC 3.1.3.5). Catalysed by 5'/3'-nucleotidase: surE.
  Cytidine <=> Uridine. Cytidine + H2O <=> Uridine + Ammonia (R01878, EC 3.5.4.5). Catalysed by cytidine deaminase: cdd (LG409_13675).
  Uracil <=> Cytosine. Cytosine + H2O <=> Uracil + Ammonia (R00974, EC 3.5.4.1). Catalysed by cytosine/creatinine deaminase: codA (LG409_16215).
  CDP <=> CMP. ATP + CMP <=> ADP + CDP (R00512, EC 2.7.4.25). Catalysed by CMP/dCMP kinase: cmk (LG409_08410).
  dCTP <=> dUTP. dCTP + H2O <=> dUTP + Ammonia (R02325, EC 3.5.4.13). Catalysed by dCTP deaminase: dcd (LG409_09830).
  dUDP <=> dUMP. ATP + dUMP <=> ADP + dUDP (R02098, EC 2.7.4.9). Catalysed by dTMP kinase: tmk.
  L-Serine <=> Dehydroalanine. L-Serine <=> Dehydroalanine + H2O (R00590, EC 4.3.1.17). Catalysed by L-serine dehydratase: LG409_04295.
  Chitobiose <=> N-Acetyl-D-glucosamine. Chitobiose + H2O <=> 2 N-Acetyl-D-glucosamine (R00022, EC 3.2.1.52). Catalysed by beta-N-acetylhexosaminidase: nagZ (LG409_09680).
  Uroporphyrinogen I <=> Coproporphyrinogen I. Uroporphyrinogen I <=> Coproporphyrinogen I + 4 CO2 (R04972, EC 4.1.1.37). Catalysed by uroporphyrinogen decarboxylase: hemE.
  Heme <=> Heme O. Heme + H2O + trans,trans-Farnesyl diphosphate <=> Heme O + Diphosphate (R07411, EC 2.5.1.141). Catalysed by heme o synthase: cyoE (LG409_13615).
  Hydroxyproline <=> L-1-Pyrroline-3-hydroxy-5-carboxylate. Hydroxyproline + NAD+ <=> L-1-Pyrroline-3-hydroxy-5-carboxylate + NADH + H+ (R03291, EC 1.5.1.2). Catalysed by pyrroline-5-carboxylate reductase: proC.
  Hydroxyproline <=> L-1-Pyrroline-3-hydroxy-5-carboxylate. Hydroxyproline + NADP+ <=> L-1-Pyrroline-3-hydroxy-5-carboxylate + NADPH + H+ (R03293, EC 1.5.1.2). Catalysed by pyrroline-5-carboxylate reductase: proC.
